One subsystem of 1316412.3 (emmamglass/PATHGENN), a genome-scale metabolic model of Streptococcus sp. HSISS3: 7 reactions and 3 genes.
The model file names no subsystems; reactions are grouped by the subsystem or pathway that their identifiers have in BiGG, VMH, KEGG or MetaCyc, so a group may be only a fragment of its pathway.
Identifiers like psuu:Psuf_007680 are KEGG genes, often of other species, which seem to stand in for this genome's matching genes.

1. 1-Deoxy-D-xylulose-5-phosphate pyruvate-lyase (carboxylating), EC 2.2.1.7
   Pyruvate + H+ + Glyceraldehyde3-phosphate -> 1-deoxy-D-xylulose5-phosphate + CO2  (cytosol)

2. ATP:4-amino-2-methyl-5-phosphomethylpyrimidine phosphotransferase, EC 2.7.4.7
   ATP + 4-Amino-5-phosphomethyl-2-methylpyrimidine -> 4-Amino-2-methyl-5-diphosphomethylpyrimidine + ADP  (cytosol)

3. 2-Methyl-4-Amino-5-Hydroxymethylpyrimidine-Diphosphate:4-Methyl-5-(2-Phosphoethyl)-Thiazole 2-Methyl-4-Aminopyridine-5-Methenyltransferase, EC 2.5.1.3
   4-Methyl-5--2-phosphoethyl-thiazole + 4-Amino-2-methyl-5-diphosphomethylpyrimidine + H+ -> PPi + Thiamine phosphate  (cytosol)

4. Rxnqt-4191.D, EC 3.1.3.-, 3.1.3.100, 3.1.3.2
   Thiamine phosphate + H2O -> Thiamin + Phosphate + H+  (cytosol)
   Genes: psuu:Psuf_007680 or stj:SALIVA_1861

5. Thiamine Pyrophosphokinase, EC 2.7.6.2
   ATP + Thiamin <-> AMP + TPP + H+  (cytosol)
   Genes: stn:STND_1732

6. Thiamin Diphosphate Phosphohydrolase, EC 3.6.1.15
   H2O + TPP <-> Phosphate + H+ + Thiamine phosphate  (cytosol)
   Genes: psuu:Psuf_007680 or stj:SALIVA_1861

7. Thiamin Monophosphate Phosphohydrolase, EC 3.1.3.-, 3.1.3.100, 3.1.3.2
   Phosphate + H+ + Thiamin -> H2O + Thiamine phosphate  (cytosol)

Genes: psuu:Psuf_007680, stj:SALIVA_1861, stn:STND_1732

Subsystem: Thiamine metabolism